One subsystem of Path2Models BMID000000142045, a genome-scale metabolic model of Acidaminococcus intestini (strain RyC-MR95): 6 reactions and 7 genes.
The model assigns no subsystems; reactions are grouped by the KEGG pathway of their KEGG reaction, so a group may be only a fragment of its pathway. Arrows are two-way because the pipeline did not curate directions.

1. L-Phenylalanine:2-oxoglutarate aminotransferase, EC 2.6.1.1, 2.6.1.24, 2.6.1.42, 2.6.1.5, 2.6.1.57, 2.6.1.58, 2.6.1.60, 2.6.1.7, 2.6.1.9
   2-oxoglutarate + L-phenylalanine ⇌ keto-phenylpyruvate + L-glutamate  (intracellular)
   Genes: Acin_0412 or Acin_0890 or Acin_0414 or Acin_1200

2. L-phenylalanine:NAD+ oxidoreductase (deaminating), EC 1.4.1.20, 1.4.1.9
   H2O + NAD(+) + L-phenylalanine ⇌ H(+) + NADH(2-) + NH4(+) + keto-phenylpyruvate  (intracellular)
   Genes: Acin_0412 or Acin_0414 or Acin_0890 or Acin_1200

3. (S)-3-hydroxyacyl-CoA:NAD+ oxidoreductase, EC 1.1.1.157, 1.1.1.35
   H(+) + NADH(2-) + 3-oxoadipyl-CoA(5-) ⇌ 3-hydroxyadipyl-CoA + NAD(+)  (intracellular)
   Genes: Acin_0721 or Acin_1270

4. L-Phenylalanine:oxygen oxidoreductase (deaminating), EC 1.4.3.2
   H2O + dioxygen + L-phenylalanine ⇌ NH4(+) + keto-phenylpyruvate + hydrogen peroxide  (intracellular)
   Genes: Acin_0412 or Acin_0414 or Acin_0890 or Acin_1200

5. L-phenylalanine:pyruvate aminotransferase, EC 2.6.1.58
   pyruvate + L-phenylalanine ⇌ keto-phenylpyruvate + L-alanine zwitterion  (intracellular)
   Genes: Acin_0412 or Acin_0414 or Acin_0890 or Acin_1200

6. N-Benzoylglycine amidohydrolase, EC 3.5.1.32
   benzoate + glycine ⇌ N-benzoylglycine + H2O  (intracellular)
   Genes: Acin_0717

Genes: Acin_0412, Acin_0890, Acin_0414, Acin_1200, Acin_0717, Acin_0721, Acin_1270

Subsystem: Phenylalanine metabolism